Transport [c, gm] in Saccharomyces cerevisiae S288C
Subsystem of The Consensus Genome-Scale Metabolic Model of Yeast (hongzhonglu/digital_cell_course), a genome-scale metabolic model of Saccharomyces cerevisiae S288C. It holds 6 reactions.

reaction | equation | compartment | EC | gene rule | PMID
H2O transport, cytoplasm-Golgi membrane | H2O [cytoplasm] <-> H2O [Golgi membrane] | several | - | - | -
phosphate transport, cytoplasm-Golgi membrane | phosphate [cytoplasm] <-> phosphate [Golgi membrane] | several | - | - | -
H+ transport, cytoplasm-Golgi membrane | H+ [cytoplasm] <-> H+ [Golgi membrane] | several | - | - | -
carbon dioxide transport, cytoplasm-Golgi membrane | CO2 [cytoplasm] <-> CO2 [Golgi membrane] | several | - | - | -
ATP transport, cytoplasm-Golgi membrane | ATP [cytoplasm] <-> ATP [Golgi membrane] | several | - | - | -
ADP transport, cytoplasm-Golgi membrane | ADP [cytoplasm] <-> ADP [Golgi membrane] | several | - | - | -